Leptolyngbya_sp.O-77 (paromita98/RECONSTRUCTION-OF-GENOME-SCALE-METABOLIC-MODEL): 1,5-anhydrofructose degradation
Organism: an organism or community that the file does not name
4 reactions and 1 gene.

1. D-glucose-6-phosphate aldose-ketose-isomerase, EC 5.3.1.9
   D-glucose-6-phosphate <=> D-fructose-6-phosphate  (cytosol)
   Genes: NZ_AP017367_1_1253270_1251738

2. beta-D-Glucose 6-phosphate ketol-isomerase, EC 5.3.1.9
   beta-D-Glucose 6-phosphate <=> D-fructose-6-phosphate  (cytosol)
   Genes: NZ_AP017367_1_1253270_1251738

3. alpha-D-Glucose 6-phosphate ketol-isomerase, EC 5.3.1.9
   D-glucose-6-phosphate <=> beta-D-Glucose 6-phosphate  (cytosol)
   Genes: NZ_AP017367_1_1253270_1251738

4. alpha-D-Glucose 6-phosphate ketol-isomerase, EC 5.3.1.9
   6-O-phosphonato-alpha-D-glucopyranose <=> 6-O-phosphonato-beta-D-fructofuranose  (cytosol)
   Genes: NZ_AP017367_1_1253270_1251738